One subsystem of Path2Models BMID000000141384, a genome-scale metabolic model of Thermanaerovibrio acidaminovorans (strain ATCC 49978 / DSM 6589 / Su883): 1 reaction and 2 genes.
The model assigns no subsystems; reactions are grouped by the KEGG pathway of their KEGG reaction, so a group may be only a fragment of its pathway. Arrows are two-way because the pipeline did not curate directions.

1. D-glyceraldehyde-3-phosphate aldose-ketose-isomerase, EC 5.3.1.1
   glycerone phosphate <-> D-glyceraldehyde 3-phosphate  (intracellular)
   Genes: Taci_0891 or MetaCyc_GH4K_919_MONOMER

Subsystem: Inositol phosphate metabolism